TCA cycle II (plants and fungi) in an organism or community that the file does not name
Subsystem of Andres (Talon-Jost/SynCom), a genome-scale metabolic model of an organism or community that the file does not name. It holds 19 reactions and 12 genes.

1. (S)-malate:NAD+ oxidoreductase (rxn00248_c0), EC 1.1.1.37
   NAD + L-Malate <-> H+ + NADH + Oxaloacetate  (cytosol)

2. acetyl-CoA:oxaloacetate C-acetyltransferase (thioester-hydrolysing) (rxn00256_c0), EC 2.3.3.3, 2.3.3.16, 2.3.3.1, 4.1.3.7
   H2O + Acetyl-CoA + Oxaloacetate -> H+ + CoA + Citrate  (cytosol)
   Genes: gnl_DSMZ_unitig_0_quiver_consensus_2026772_2027866

3. citrate hydroxymutase (rxn00973_c0), EC 4.2.1.3, 4.2.1.4
   Citrate <-> Isocitrate  (cytosol)
   Genes: gnl_DSMZ_unitig_0_quiver_consensus_2027995_2030502

4. Isocitrate:NAD+ oxidoreductase (decarboxylating) (rxn00505_c0), EC 1.1.1.87, 1.1.1.286
   NAD + Isocitrate -> CO2 + NADH + 2-Oxoglutarate  (cytosol)
   Genes: gnl_DSMZ_unitig_0_quiver_consensus_4193480_4192416

5. isocitrate hydro-lyase (cis-aconitate-forming) (rxn01388_c0), EC 4.2.1.3, 4.2.1.4
   Isocitrate <-> H2O + cis-Aconitate  (cytosol)
   Genes: gnl_DSMZ_unitig_0_quiver_consensus_2027995_2030502

6. citrate hydro-lyase (cis-aconitate-forming) (rxn00974_c0), EC 4.2.1.3, 4.2.1.4
   Citrate <-> H2O + cis-Aconitate  (cytosol)
   Genes: gnl_DSMZ_unitig_0_quiver_consensus_2027995_2030502

7. isocitrate hydro-lyase (cis-aconitate-forming) (rxn15280_c0), EC 4.2.1.3, 4.2.1.4
   D-threo-Isocitric acid <-> H2O + cis-Aconitate  (cytosol)
   Genes: gnl_DSMZ_unitig_0_quiver_consensus_2027995_2030502

8. isocitrate hydro-lyase (cis-aconitate-forming) (rxn15281_c0), EC 4.2.1.3, 4.2.1.4
   D-erythro-Isocitric acid <-> H2O + cis-Aconitate  (cytosol)
   Genes: gnl_DSMZ_unitig_0_quiver_consensus_2027995_2030502

9. citrate hydroxymutase (rxn15171_c0), EC 4.2.1.3, 4.2.1.4
   Citrate <-> D-threo-Isocitric acid  (cytosol)
   Genes: gnl_DSMZ_unitig_0_quiver_consensus_2027995_2030502

10. citrate hydroxymutase (rxn15172_c0), EC 4.2.1.3, 4.2.1.4
   Citrate <-> D-erythro-Isocitric acid  (cytosol)
   Genes: gnl_DSMZ_unitig_0_quiver_consensus_2027995_2030502

11. (S)-malate hydro-lyase (fumarate-forming) (rxn00799_c0), EC 4.2.1.2
   L-Malate <-> H2O + Fumarate  (cytosol)
   Genes: gnl_DSMZ_unitig_0_quiver_consensus_1055339_1056694 or gnl_DSMZ_unitig_0_quiver_consensus_4995186_4996556 or gnl_DSMZ_unitig_0_quiver_consensus_5563917_5565257 or gnl_DSMZ_unitig_0_quiver_consensus_6948567_6949952

12. fumarate reductase (rxn08527_c0), EC 1.3.5.1
   Fumarate + Menaquinol 8 -> Succinate + Menaquinone 8  (cytosol)
   Genes: gnl_DSMZ_unitig_0_quiver_consensus_1882516_1882881 or gnl_DSMZ_unitig_0_quiver_consensus_1882894_1884657 or gnl_DSMZ_unitig_0_quiver_consensus_1884676_1885365

13. Succinate:CoA ligase (ADP-forming) (rxn00285_c0), EC 6.2.1.5
   ATP + CoA + Succinate <-> Phosphate + ADP + Succinyl-CoA  (cytosol)
   Genes: gnl_DSMZ_unitig_0_quiver_consensus_1891498_1892661 and gnl_DSMZ_unitig_0_quiver_consensus_1892664_1893524

14. fumarate reductase complex (i.e. FRD, involved in anaerobic respiration, repressed in aerobic respiration) (rxn09272_c0), EC 1.3.5.1
   Succinate + Ubiquinone-8 -> Fumarate + Ubiquinol-8  (cytosol)
   Genes: gnl_DSMZ_unitig_0_quiver_consensus_1882516_1882881 or gnl_DSMZ_unitig_0_quiver_consensus_1882894_1884657 or gnl_DSMZ_unitig_0_quiver_consensus_1884676_1885365

15. fumarate reductase (rxn08528_c0), EC 1.3.5.1
   Fumarate + 2-Demethylmenaquinol 8 -> Succinate + 2-Demethylmenaquinone 8  (cytosol)
   Genes: gnl_DSMZ_unitig_0_quiver_consensus_1882516_1882881 or gnl_DSMZ_unitig_0_quiver_consensus_1882894_1884657 or gnl_DSMZ_unitig_0_quiver_consensus_1884676_1885365

16. Succinic dehydrogenase (rxn09417_c0), EC 1.3.5.1
   Succinate + Ubiquinone-6 -> Fumarate + Ubiquinol-6  (cytosol)
   Genes: gnl_DSMZ_unitig_0_quiver_consensus_1882516_1882881 or gnl_DSMZ_unitig_0_quiver_consensus_1882894_1884657 or gnl_DSMZ_unitig_0_quiver_consensus_1884676_1885365

17. succinate dehydrogenase (menaquinol 7:0 proton) (rxn13706_c0), EC 1.3.5.1
   Fumarate [cytosol] + mql7 [extracellular space] <-> Succinate [cytosol] + Menaquinone 7 [extracellular space]
   Genes: gnl_DSMZ_unitig_0_quiver_consensus_1882516_1882881 or gnl_DSMZ_unitig_0_quiver_consensus_1882894_1884657 or gnl_DSMZ_unitig_0_quiver_consensus_1884676_1885365

18. succinate dehydrogenase (methylmenaquinol 7: 0proton) (rxn13707_c0), EC 1.3.5.1
   Fumarate [cytosol] + methymenaquinol 7 [extracellular space] -> Succinate [cytosol] + methylmenaquinone 7 [extracellular space]
   Genes: gnl_DSMZ_unitig_0_quiver_consensus_1882516_1882881 or gnl_DSMZ_unitig_0_quiver_consensus_1882894_1884657 or gnl_DSMZ_unitig_0_quiver_consensus_1884676_1885365

19. Itaconate:CoA ligase (ADP-forming) (rxn01731_c0), EC 6.2.1.5
   H+ + ATP + CoA + Itaconate <-> Phosphate + ADP + Itaconyl-CoA  (cytosol)
   Genes: gnl_DSMZ_unitig_0_quiver_consensus_1891498_1892661 and gnl_DSMZ_unitig_0_quiver_consensus_1892664_1893524